Pinene, camphor and geraniol degradation - Yersinia pestis A1122
KEGG pathway ypt00907
Organism: Yersinia pestis A1122 (Prokaryotes > Bacteria > Enterobacteria > Yersinia)
Genes are placed on KEGG's reference pathway by orthology. The organism may not use every step.
Class: Metabolism > Metabolism of terpenoids and polyketides

[Reactions]
  7-Methyl-3-oxo-6-octenoyl-CoA => 5-Methylhex-4-enoyl-CoA. 7-Methyl-3-oxo-6-octenoyl-CoA + CoA <=> 5-Methylhex-4-enoyl-CoA + Acetyl-CoA (R08091, EC 2.3.1.16). Catalysed by acetyl-CoA acyltransferase: fadA (A1122_07010), fadI (A1122_12315).
  (2E)-5-Methylhexa-2,4-dienoyl-CoA => 3-Hydroxy-5-methylhex-4-enoyl-CoA. (2E)-5-Methylhexa-2,4-dienoyl-CoA + H2O <=> 3-Hydroxy-5-methylhex-4-enoyl-CoA (R08093, EC 4.2.1.17). Catalysed by 3-hydroxyacyl-CoA dehydrogenase / enoyl-CoA hydratase / 3-hydroxybutyryl-CoA epimerase: fadJ (A1122_12310); 3-hydroxyacyl-CoA dehydrogenase / enoyl-CoA hydratase / 3-hydroxybutyryl-CoA epimerase / enoyl-CoA isomerase: fadB (A1122_07015).
  3-Hydroxy-5-methylhex-4-enoyl-CoA => 5-Methyl-3-oxo-4-hexenoyl-CoA. 3-Hydroxy-5-methylhex-4-enoyl-CoA + NAD+ <=> 5-Methyl-3-oxo-4-hexenoyl-CoA + NADH + H+ (R08094, EC 1.1.1.35). Catalysed by 3-hydroxyacyl-CoA dehydrogenase / enoyl-CoA hydratase / 3-hydroxybutyryl-CoA epimerase: fadJ; 3-hydroxyacyl-CoA dehydrogenase / enoyl-CoA hydratase / 3-hydroxybutyryl-CoA epimerase / enoyl-CoA isomerase: fadB.
  5-Methyl-3-oxo-4-hexenoyl-CoA => 3-Methylcrotonyl-CoA. 5-Methyl-3-oxo-4-hexenoyl-CoA + CoA <=> 3-Methylcrotonyl-CoA + Acetyl-CoA (R08095, EC 2.3.1.16). Catalysed by acetyl-CoA acyltransferase: fadA, fadI.
  cis-2-Methyl-5-isopropylhexa-2,5-dienoyl-CoA => 3-Hydroxy-2,6-dimethyl-5-methylene-heptanoyl-CoA. cis-2-Methyl-5-isopropylhexa-2,5-dienoyl-CoA + H2O <=> 3-Hydroxy-2,6-dimethyl-5-methylene-heptanoyl-CoA (R06411, EC 4.2.1.17). Catalysed by 3-hydroxyacyl-CoA dehydrogenase / enoyl-CoA hydratase / 3-hydroxybutyryl-CoA epimerase: fadJ; 3-hydroxyacyl-CoA dehydrogenase / enoyl-CoA hydratase / 3-hydroxybutyryl-CoA epimerase / enoyl-CoA isomerase: fadB.
  trans-2-Methyl-5-isopropylhexa-2,5-dienoyl-CoA => 3-Hydroxy-2,6-dimethyl-5-methylene-heptanoyl-CoA. trans-2-Methyl-5-isopropylhexa-2,5-dienoyl-CoA + H2O <=> 3-Hydroxy-2,6-dimethyl-5-methylene-heptanoyl-CoA (R06412, EC 4.2.1.17). Catalysed by 3-hydroxyacyl-CoA dehydrogenase / enoyl-CoA hydratase / 3-hydroxybutyryl-CoA epimerase: fadJ; 3-hydroxyacyl-CoA dehydrogenase / enoyl-CoA hydratase / 3-hydroxybutyryl-CoA epimerase / enoyl-CoA isomerase: fadB.
